AGORA2 Enterococcus faecalis OG1RF ATCC 47077: Glyoxylate and dicarboxylate metabolism
Organism: Enterococcus faecalis OG1RF ATCC 47077
3 reactions and 2 genes.

1. Phosphoglycolate Phosphatase (PGLYCP), EC 3.1.3.18
   2-phosphonatoglycolate(3-) + Water -> glycolate + hydrogenphosphate  (cytosol)
   Genes: 474186.10.peg.2190

2. tartronate semialdehyde reductase irreversible (TRSAR)
   2-Hydroxy-3-oxopropanoate + proton + Nicotinamide adenine dinucleotide - reduced -> D-glycerate + Nicotinamide adenine dinucleotide  (cytosol)
   Genes: 474186.10.peg.2164

3. tartronate semialdehyde reductase, NADP (TRSARry), EC 1.1.1.60
   2-Hydroxy-3-oxopropanoate + proton + Nicotinamide adenine dinucleotide phosphate - reduced <-> D-glycerate + Nicotinamide adenine dinucleotide phosphate  (cytosol)
   Genes: 474186.10.peg.2164